One subsystem of AGORA2 Helicobacter pylori HLJHP256, a genome-scale metabolic model of Helicobacter pylori HLJHP256, version 2.01: 20 reactions and 18 genes.
Reactions are grouped by the subsystem they have in other AGORA2 strains.

reaction | equation | compartment | EC | gene rule | PMID
arabinose isomerase | D-Arabinose <-> D-ribulose | cytoplasm | 5.3.1.3 | - | -
D-ribulokinase (reversible) | ATP + D-ribulose <-> ADP + H+ + D-ribulose 5-phosphate(2-) | cytoplasm | 2.7.1.16, 2.7.1.47 | WP_017281518.1 or B441_RS0103020 | -
Ribulose 5-Phosphate 3-Epimerase | D-ribulose 5-phosphate(2-) <-> D-xylulose 5-phosphate(2-) | cytoplasm | 5.1.3.1 | B441_RS0103940 or WP_017281657.1 | -
D-xylulose-5-phosphate:thiamin diphosphate glycolaldehydetransferase | H+ + Thiamine diphosphate + D-xylulose 5-phosphate(2-) <-> alpha,beta-Dihydroxyethyl-ThDP + Glyceraldehyde 3-phosphate | cytoplasm | - | WP_017281351.1 | -
Transaldolase | Glyceraldehyde 3-phosphate + Sedoheptulose 7-phosphate <-> D-Erythrose 4-phosphate + D-Fructose 6-phosphate | cytoplasm | 2.2.1.2 | 1214221.3.809_41.peg | -
Sedoheptulose 1,7-bisphosphate D-glyceraldehyde-3-phosphate-lyase | Sedoheptulose 1,7-bisphosphate <-> Dihydroxyacetone phosphate + D-Erythrose 4-phosphate | cytoplasm | 4.1.2.13 | B441_RS0102670 | -
Transketolase | D-Erythrose 4-phosphate + D-xylulose 5-phosphate(2-) <-> D-Fructose 6-phosphate + Glyceraldehyde 3-phosphate | cytoplasm | 2.2.1.1 | 1214221.3.315_42.peg | -
Transketolase | alpha-D-Ribose 5-phosphate + D-xylulose 5-phosphate(2-) <-> Glyceraldehyde 3-phosphate + Sedoheptulose 7-phosphate | cytoplasm | 2.2.1.1 | 1214221.3.315_42.peg | -
Ribose-5-Phosphate Isomerase | alpha-D-Ribose 5-phosphate <-> D-ribulose 5-phosphate(2-) | cytoplasm | 5.3.1.6 | 1214221.3.115_40.peg | -
beta-D-Glucose-6-phosphateNADP+ 1-oxoreductase | beta-D-glucose 6-phosphate + NADP+ <-> 6-phospho-D-glucono-1,5-lactone + H+ + NADPH | cytoplasm | 1.1.1.49 | 1214221.3.1182_46.peg | -
Glucose 6-Phosphate Dehydrogenase | D-Glucose 6-phosphate + NADP+ <-> 6-phospho-D-glucono-1,5-lactone + H+ + NADPH | cytoplasm | 1.1.1.363, 1.1.1.49 | 1214221.3.1182_46.peg | -
6-Phosphogluconolactonase | 6-phospho-D-glucono-1,5-lactone + H2O -> 6-Phospho-D-gluconate + H+ | cytoplasm | 3.1.1.31 | 1214221.3.1181_31.peg | -
6-phosphogluconate dehydratase | 6-Phospho-D-gluconate -> 2-Dehydro-3-deoxy-D-gluconate 6-phosphate + H2O | cytoplasm | 4.2.1.12 | 1214221.3.1183_2.peg | -
2-dehydro-3-deoxy-phosphogluconate aldolase | 2-Dehydro-3-deoxy-D-gluconate 6-phosphate -> Glyceraldehyde 3-phosphate + Pyruvate | cytoplasm | 4.1.2.14 | - | -
Glucose dehydrogenase (ubiquinone-8 as acceptor), periplasmatic | D-glucose [periplasm] + H2O [periplasm] + Ubiquinone-8 [cytoplasm] -> D-gluconate [periplasm] + H+ [periplasm] + Ubiquinol-8 [cytoplasm] | several | - | - | -
gluconokinase | ATP + D-gluconate -> 6-Phospho-D-gluconate + ADP + H+ | cytoplasm | 2.7.1.12 | - | -
ATP:Sedoheptulose 1-Phosphotransferase | Sedoheptulose + ATP <-> Sedoheptulose 1-phosphate + ADP + H+ | cytoplasm | 2.7.1.3 | WP_017281111.1 or WP_017281114.1 | -
Phosphopentomutase | alpha-D-Ribose 1-phosphate <-> alpha-D-Ribose 5-phosphate | cytoplasm | 5.4.2.-, 5.4.2.2, 5.4.2.7 | WP_017281895.1 or B441_RS0105715 | -
Phosphoribosylpyrophosphate Synthetase | ATP + alpha-D-Ribose 5-phosphate <-> AMP + H+ + 5-Phospho-alpha-D-ribose 1-diphosphate | cytoplasm | 2.7.6.1 | WP_001867498.1 or B441_RS0107760 | -
2-Deoxy-D-Ribose 1-Phosphate 1, 5-Phosphomutase Ec:5.4.2.7 | 2-Deoxy-D-ribose 1-phosphate <-> 2-deoxy-D-ribose 5-phosphate(2-) | cytoplasm | 5.4.2.7 | WP_017281895.1 or B441_RS0105715 | -

Subsystem: Pentose phosphate pathway